Limonene and pinene degradation in Homo sapiens
Subsystem of mitomodels (opencobra/cobratoolbox), a genome-scale metabolic model of Homo sapiens. It holds 3 reactions and 6 genes.

- H2O + Cis-2-Methyl-5-Isopropylhexa-2,5-Dienoyl Coenzyme A <-> 3-Hydroxy-2,6-Dimethyl-5-Methylene-Heptanoyl Coenzyme A in the mitochondrion. Cis-2-Methyl-5-Isopropylhexa-2, 5-Dienoyl Coenzyme A Hydro-Lyase, Mitochondrial (EC 4.2.1.17), encoded by (HADHA) and (HADHB) or (AUH).
- H2O + Trans-2-Methyl-5-Isopropylhexa-2,5-Dienoyl Coenzyme A <-> 3-Hydroxy-2,6-Dimethyl-5-Methylene-Heptanoyl Coenzyme A in the mitochondrion. Trans-2-Methyl-5-Isopropylhexa-2, 5-Dienoyl Coenzyme A Hydro-Lyase, Mitochondrial (EC 4.2.1.17), encoded by (AUH) or (HADHA) and (HADHB).
- H2O + NAD+ + Perillyl Aldehyde -> 2 H+ + NADH + Perillic Acid in the mitochondrion. Perillyl Aldehyde:NAD+ Oxidoreductase, Mitochondrial (EC 1.5.1.12), encoded by (ALDH4A1) or (ALDH2) or (ALDH4A1) or (ALDH1B1). PMID 6087295, 9305963.

Genes: HADHA, HADHB, AUH, ALDH4A1, ALDH2, ALDH1B1